Pentose phosphate pathway in Alteromonas stellipolaris
Subsystem of KBase model GCF_001562115.1, a genome-scale metabolic model of Alteromonas stellipolaris. It holds 15 reactions and 17 genes.
The model file names no subsystems; reactions are grouped by the subsystem or pathway that their identifiers have in BiGG, VMH, KEGG or MetaCyc, so a group may be only a fragment of its pathway.

- GLCN -> H2O + 2-keto-3-deoxygluconate in the cytosol. D-gluconate hydro-lyase (2-dehydro-3-deoxy-D-gluconate-forming) (EC 4.2.1.140, 4.2.1.39), encoded by AVL57_RS00555.
- ATP + 2-keto-3-deoxygluconate <-> ADP + H+ + 2-Keto-3-deoxy-6-phosphogluconate in the cytosol. ATP:2-dehydro-3-deoxy-D-gluconate 6-phosphotransferase (EC 2.7.1.178, 2.7.1.45), encoded by AVL57_RS11790 and AVL57_RS16490.
- 2-Keto-3-deoxy-6-phosphogluconate <-> Pyruvate + Glyceraldehyde3-phosphate in the cytosol. 2-dehydro-3-deoxy-D-gluconate-6-phosphate D-glyceraldehyde-3-phosphate-lyase (EC 4.1.2.-, 4.1.2.14), encoded by AVL57_RS11625 and AVL57_RS16485.
- Glyceraldehyde3-phosphate + Sedoheptulose7-phosphate <-> D-fructose-6-phosphate + D-Erythrose4-phosphate in the cytosol. sedoheptulose-7-phosphate:D-glyceraldehyde-3-phosphate glyceronetransferase (EC 2.2.1.2), encoded by AVL57_RS15365.
- Glyceraldehyde3-phosphate + Sedoheptulose7-phosphate <-> ribose-5-phosphate + D-Xylulose5-phosphate in the cytosol. Sedoheptulose-7-phosphate:D-glyceraldehyde-3-phosphate glycolaldehyde transferase (EC 2.2.1.1), encoded by AVL57_RS04035.
- ribose-5-phosphate <-> D-Ribulose5-phosphate in the cytosol. D-ribose-5-phosphate aldose-ketose-isomerase (EC 5.3.1.6), encoded by AVL57_RS14960.
- D-Ribulose5-phosphate <-> D-Xylulose5-phosphate in the cytosol. D-Ribulose-5-phosphate 3-epimerase (EC 5.1.3.1), encoded by AVL57_RS02025.
- ATP + D-Ribose <-> ADP + H+ + ribose-5-phosphate in the cytosol. ATP:D-ribose 5-phosphotransferase (EC 2.7.1.15), encoded by AVL57_RS14940.
- ATP + ribose-5-phosphate <-> AMP + H+ + PRPP in the cytosol. ATP:D-ribose-5-phosphate diphosphotransferase (EC 2.7.6.1), encoded by AVL57_RS07765.
- ADP + H+ + deoxyribose-5-phosphate <-> ATP + Thyminose in the cytosol. Deoxyribokinase (EC 2.7.1.15), encoded by AVL57_RS14940.
- ATP + GLCN <-> ADP + H+ + 6-Phospho-D-gluconate in the cytosol. ATP:D-Gluconate 6-phosphotransferase (EC 2.7.1.12), encoded by AVL57_RS06060 and AVL57_RS06625.
- 6-Phospho-D-gluconate -> H2O + 2-Keto-3-deoxy-6-phosphogluconate in the cytosol. 6-Phospho-D-gluconate hydro-lyase(2-dehydro-3-deoxy-6-phospho-D-gluconate-forming) (EC 4.2.1.12), encoded by AVL57_RS11635.
- NADP + 6-Phospho-D-gluconate -> NADPH + CO2 + D-Ribulose5-phosphate in the cytosol. 6-Phospho-D-gluconate:NADP+ 2-oxidoreductase (decarboxylating) (EC 1.1.1.351, 1.1.1.44), encoded by AVL57_RS11595.
- NADP + beta-D-Glucose 6-phosphate <-> NADPH + H+ + 6-phospho-D-glucono-1-5-lactone in the cytosol. beta-D-Glucose-6-phosphate:NADP+ 1-oxoreductase (EC 1.1.1.49), encoded by AVL57_RS11645.
- H2O + 6-phospho-D-glucono-1-5-lactone -> H+ + 6-Phospho-D-gluconate in the cytosol. 6-Phospho-D-glucono-1,5-lactone lactonohydrolase (EC 3.1.1.31), encoded by AVL57_RS11640.

Genes: AVL57_RS00555, AVL57_RS11625, AVL57_RS16485, AVL57_RS14960, AVL57_RS14940, AVL57_RS11635, AVL57_RS11790, AVL57_RS16490, AVL57_RS02025, AVL57_RS11640, AVL57_RS15365, AVL57_RS07765, AVL57_RS11595, AVL57_RS04035, AVL57_RS06060, AVL57_RS06625, AVL57_RS11645